One subsystem of Serinicoccus-marinus (paromita98/RECONSTRUCTION-OF-GENOME-SCALE-METABOLIC-MODEL), a genome-scale metabolic model of Serinicoccus marinus: 8 reactions.

reaction | equation | compartment | EC | gene rule | PMID
ATP:thiamine diphosphotransferase | ATP + Thiamin → H+ + TPP + AMP | cytosol | 2.7.6.2 | - | -
ATP:thiamine-diphosphate phosphotransferase | TPP + ATP → ADP + Thiamin triphosphate | cytosol | 2.7.6.2 | - | -
Thiamin hydrolase | H2O + Thiamin → H+ + Toxopyrimidine + 4-Methyl-5--2-hydroxyethyl-thiazole | cytosol | 3.5.99.2 | - | -
ATP:4-amino-5-hydroxymethyl-2-methylpyrimidine 5-phosphotransferase | ATP + Toxopyrimidine → H+ + ADP + 4-Amino-5-phosphomethyl-2-methylpyrimidine | cytosol | 2.7.1.49 | - | -
ATP:4-amino-2-methyl-5-phosphomethylpyrimidine phosphotransferase | H+ + ATP + 4-Amino-5-phosphomethyl-2-methylpyrimidine ⇌ ADP + 4-Amino-2-methyl-5-diphosphomethylpyrimidine | cytosol | 2.7.4.7 | - | -
2-methyl-4-amino-5-hydroxymethylpyrimidine-diphosphate:4-methyl-5-(2-phosphoethyl)-thiazole 2-methyl-4-aminopyridine-5-methenyltransferase | 4-Methyl-5--2-phosphoethyl-thiazole + 4-Amino-2-methyl-5-diphosphomethylpyrimidine → PPi + Thiamine phosphate | cytosol | 2.5.1.3 | - | -
thiamine-phosphate diphosphorylase | H+ + 4-Amino-2-methyl-5-diphosphomethylpyrimidine + 2-(2-Carboxy-4-methylthiazol-5-yl)ethyl phosphate → PPi + CO2 + Thiamine phosphate | cytosol | 2.5.1.3 | - | -
ATP:4-methyl-5-(2-hydroxyethyl)-thiazole 2-phosphotransferase | ATP + 4-Methyl-5--2-hydroxyethyl-thiazole → H+ + ADP + 4-Methyl-5--2-phosphoethyl-thiazole | cytosol | 2.7.1.50 | - | -

Subsystem: thiamine salvage IV (yeast)